seed.pwy337 in an organism or community that the file does not name
Subsystem of Methanothermobacter_A_sp_ (MetabioinfomicsLab/Sanguineti_2025_code), a genome-scale metabolic model of an organism or community that the file does not name. It holds 33 reactions and 30 genes.

- Pyruvate + H+ + TPP => CO2 + 2-Hydroxyethyl-ThPP in the cytosol. pyruvate:thiamin diphosphate acetaldehydetransferase (decarboxylating) (EC 2.2.1.6, 4.1.3.18), encoded by mca_mca_bin_63425_contig_133388_1991_420 or mca_mca_bin_63425_contig_167499_1634_54.
- H2O + ATP => H+ + ADP + Phosphate in the cytosol. ATP phosphohydrolase (protein-secreting) (EC 3.6.3.14, 7.1.2.2), encoded by (mca_mca_bin_63425_contig_11079_12117_10873 and (mca_mca_bin_63425_contig_129665_1159_2913 or mca_mca_bin_63425_contig_13779_2302_1274 or mca_mca_bin_63425_contig_162267_1806_775 or mca_mca_bin_63425_contig_34758_251_1981 or mca_mca_bin_63425_contig_58093_456_3149) and mca_mca_bin_63425_contig_70376_1822_95) or mca_mca_bin_63425_contig_119385_955_233 or mca_mca_bin_63425_contig_120762_233_1426 or mca_mca_bin_63425_contig_58574_409_1524.
- H2O + ATP + L-Methionine => H+ + Phosphate + PPi + S-Adenosyl-L-methionine in the cytosol. ATP:L-methionine S-adenosyltransferase (EC 2.5.1.6, 2.4.2.13), encoded by mca_mca_bin_63425_contig_130548_426_1610.
- H2O + UDP-N-acetylglucosamine => UDP + N-Acetyl-D-mannosamine in the cytosol. UDP-N-acetyl-D-glucosamine 2-epimerase (EC 5.1.3.14), encoded by mca_mca_bin_63425_contig_177791_3084_1987.
- UDP-N-acetylglucosamine <=> UDP-N-acetyl-D-mannosamine in the cytosol. UDP-N-acetyl-D-glucosamine 2-epimerase (EC 5.1.3.14), encoded by mca_mca_bin_63425_contig_177791_3084_1987.
- H2O + UDP-N-acetyl-D-mannosamine => UDP + N-Acetyl-D-mannosamine in the cytosol. N-acetyl-D-mannosamine N-acetylmannosaminohydrolase (EC 5.1.3.14), encoded by mca_mca_bin_63425_contig_177791_3084_1987.
- ATP + NH3 + UTP => 2 H+ + ADP + Phosphate + CTP in the cytosol. UTP:ammonia ligase(ADP-forming) (EC 6.3.4.2), encoded by mca_mca_bin_63425_contig_153007_7337_5754.
- H2O + ATP + L-Glutamine + UTP => 2 H+ + ADP + Phosphate + L-Glutamate + CTP in the cytosol. UTP:L-glutamine amido-ligase (ADP-forming) (EC 6.3.4.2), encoded by mca_mca_bin_63425_contig_153007_7337_5754.
- 2-Phospho-D-glycerate <=> H2O + Phosphoenolpyruvate in the cytosol. 2-phospho-D-glycerate hydro-lyase (phosphoenolpyruvate-forming) (EC 4.2.1.11), encoded by mca_mca_bin_63425_contig_30677_1913_696.
- 2-Phospho-D-glycerate <=> 3-Phosphoglycerate in the cytosol. 2-Phospho-D-glycerate 2,3-phosphomutase (EC 5.4.2.1, 2.7.5.3), encoded by mca_mca_bin_63425_contig_153007_8527_7352.
- ATP + 3-Phosphoglycerate <=> ADP + 1,3-Bisphospho-D-glycerate in the cytosol. ATP:3-phospho-D-glycerate 1-phosphotransferase (EC 2.7.2.3), encoded by mca_mca_bin_63425_contig_50764_2112_913.
- H+ + 1,3-Bisphospho-D-glycerate => DPG in the cytosol. 3-phospho-D-glycerate 1,2-phosphomutase (EC 5.4.2.1, 2.7.5.3), encoded by mca_mca_bin_63425_contig_153007_8527_7352.
- D-Glucosamine1-phosphate <=> D-Glucosamine phosphate in the cytosol. D-Glucosamine 1-phosphate 1,6-phosphomutase (EC 5.4.2.10), encoded by mca_mca_bin_63425_contig_115811_53_1384.
- Phosphate + NADP + L-Aspartate4-semialdehyde <=> H+ + NADPH + 4-Phospho-L-aspartate in the cytosol. L-Aspartate-4-semialdehyde:NADP+ oxidoreductase (phosphorylating) (EC 1.2.1.11), encoded by mca_mca_bin_63425_contig_75396_1853_3250.
- Pyruvate + L-Aspartate4-semialdehyde => H+ + H2O + (2S,4S)-4-Hydroxy-2,3,4,5-tetrahydrodipicolinate in the cytosol. L-Aspartate-4-semialdehyde hydro-lyase (adding pyruvate and cyclizing) (EC 4.2.1.52, 4.3.3.7), encoded by mca_mca_bin_63425_contig_160327_560_1816.
- ATP + CoA + Succinylbenzoate => H+ + PPi + AMP + Succinylbenzoyl-CoA in the cytosol. O-Succinylbenzoate:CoA ligase (AMP-forming) (EC 6.2.1.26), encoded by mca_mca_bin_63425_contig_83482_1000_2523.
- 3-Phospho-D-erythronate <=> H2O + Phosphoenol-4-deoxy-3-tetrulosonate in the cytosol. 3-Phospho-D-erythronate hydro-lyase (EC 4.2.1.11), encoded by mca_mca_bin_63425_contig_30677_1913_696.
- H2O + ATP + Selenomethionine => H+ + Phosphate + PPi + Se-Adenosylselenomethionine in the cytosol. ATP:L-selenomethione S-adenosyltransferase (EC 2.5.1.6, 2.4.2.13), encoded by mca_mca_bin_63425_contig_130548_426_1610.
- ATP + L-Arginine + tRNA(Arg) <=> H+ + PPi + AMP + L-Arginyl-tRNA in the cytosol. L-Arginine:tRNA(Arg) ligase (AMP-forming) (EC 6.1.1.19), encoded by mca_mca_bin_63425_contig_142037_3134_1452.
- ATP + L-Asparagine + tRNA(Asn) <=> H+ + PPi + AMP + Asn-tRNA(Asn) in the cytosol. L-Asparagine:tRNA(Asn) ligase (AMP-forming) (EC 6.1.1.22), encoded by mca_mca_bin_63425_contig_48151_1766_3016.
- ATP + L-Histidine + tRNA(His) <=> H+ + PPi + AMP + L-Histidyl-tRNA(His) in the cytosol. L-Histidine:tRNA(His) ligase (AMP-forming) (EC 6.1.1.21), encoded by mca_mca_bin_63425_contig_2602_1728_2996.
- ATP + L-Methionine + tRNA(Met) <=> H+ + PPi + AMP + L-Methionyl-tRNA in the cytosol. L-Methionine:tRNAMet ligase (AMP-forming) (EC 6.1.1.10), encoded by mca_mca_bin_63425_contig_136410_2475_4421.
- ATP + L-Phenylalanine + tRNA(Phe) <=> H+ + PPi + AMP + L-Phenylalanyl-tRNA(Phe) in the cytosol. L-Phenylalanine:tRNA(Ala) ligase (AMP-forming) (EC 6.1.1.20), encoded by mca_mca_bin_63425_contig_46010_1640_180.
- ATP + L-Proline + tRNA(Pro) <=> 2 H+ + PPi + AMP + L-Prolyl-tRNA(Pro) in the cytosol. L-Proline:tRNA(Pro) ligase (AMP-forming) (EC 6.1.1.15), encoded by mca_mca_bin_63425_contig_138313_6947_5556.
- ATP + H2CO3 + Holo-[carboxylase] => H+ + ADP + Phosphate + Carboxybiotin-carboxyl-carrier protein in the cytosol. biotin-carboxyl-carrier-protein:carbon-dioxide ligase (ADP-forming) (EC 6.3.4.14), encoded by mca_mca_bin_63425_contig_136172_4919_3465.
- ATP + L-Aspartate + tRNA(Asp) <=> H+ + PPi + AMP + L-Aspartyl-tRNA(Asp) in the cytosol. L-Aspartate:tRNA(Asp) ligase (AMP-forming) (EC 6.1.1.12), encoded by mca_mca_bin_63425_contig_48151_1766_3016.
- Prenol-45n teichoic acid + Peptidoglycan polymer (n-1 subunits) <=> H+ + Undecaprenylphosphate + glycerol teichoic acid (n=45), linked, unsubstituted in the cytosol. Teichoic acid (unsubstituted) export (EC 7.5.2.4, 3.6.3.40), encoded by mca_mca_bin_63425_contig_120762_233_1426 or mca_mca_bin_63425_contig_58574_409_1524.
- Peptidoglycan polymer (n-1 subunits) + Prenol-45n teichoic acid-glucose substituted <=> H+ + Undecaprenylphosphate + glycerol teichoic acid (n=45), linked, glucose substituted in the cytosol. Teichoic acid (glucose substituted) export (EC 7.5.2.4, 3.6.3.40), encoded by mca_mca_bin_63425_contig_120762_233_1426 or mca_mca_bin_63425_contig_58574_409_1524.
- Peptidoglycan polymer (n-1 subunits) + Prenol-45n teichoic acid-alanine substituted <=> H+ + Undecaprenylphosphate + glycerol teichoic acid (n=45), linked, D-ala substituted in the cytosol. Teichoic acid (D-alanine substituted) export (EC 7.5.2.4, 3.6.3.40), encoded by mca_mca_bin_63425_contig_120762_233_1426 or mca_mca_bin_63425_contig_58574_409_1524.
- 4 Isopentenyldiphosphate + Farnesyldiphosphate => 4 H+ + 4 PPi + all-trans-Heptaprenyl diphosphate in the cytosol. (2E,6E)-farnesyl-diphosphate:isopentenyl-diphosphate farnesyltranstransferase (adding 4 isopentenyl units) (EC 2.5.1.30), no gene assigned.
- Isopentenyldiphosphate + all-trans-Hexaprenyl diphosphate => H+ + PPi + all-trans-Heptaprenyl diphosphate in the cytosol. all-trans-heptaprenyl-diphosphate synthase (EC 2.5.1.30), no gene assigned.
- H2O + Glycine + 5-10-Methylenetetrahydrofolate <=> L-Serine + Tetrahydrofolate in the cytosol. 5,10-Methylenetetrahydrofolate:glycine hydroxymethyltransferase (EC 2.1.2.1), encoded by mca_mca_bin_63425_contig_85926_1949_810.
- L-Serine + H4MPT => H2O + Glycine + 5,10-Methylenetetrahydromethanopterin in the cytosol. 5,10-methylenetetrahydromethanopterin:glycine hydroxymethyltransferase (EC 2.1.2.1), encoded by mca_mca_bin_63425_contig_85926_1949_810. Closed in the default model.